A KEGG organism pathway
Organism: Serratia liquefaciens (Prokaryotes > Bacteria > Enterobacteria > Serratia)
Projected from a reference pathway through KEGG orthologs, so not all of it need apply to this organism.
Only part of this genome's gene assignments is listed here.

Reaction sequence 1:
(1) Pyruvate => (S)-2-Acetolactate. (S)-2-Acetolactate + CO2 <=> 2 Pyruvate (R00226, EC 2.2.1.6). Catalysed by acetolactate synthase I/II/III large subunit: M495_03030, M495_03100, M495_16915, M495_17685, M495_20660, M495_23840; acetolactate synthase I/III small subunit: M495_03025, ilvH (M495_03105); acetolactate synthase II small subunit: ilvM (M495_23835).
(2) (S)-2-Acetolactate <=> 3-Hydroxy-3-methyl-2-oxobutanoic acid (R05071, EC 1.1.1.86). Catalysed by ketol-acid reductoisomerase: M495_23805.
(3) 3-Hydroxy-3-methyl-2-oxobutanoic acid => (R)-2,3-Dihydroxy-3-methylbutanoate. (R)-2,3-Dihydroxy-3-methylbutanoate + NADP+ <=> 3-Hydroxy-3-methyl-2-oxobutanoic acid + NADPH + H+ (R04440, EC 1.1.1.86). Catalysed by ketol-acid reductoisomerase: M495_23805.
- Alternative to steps 2-3: (S)-2-Acetolactate => (R)-2,3-Dihydroxy-3-methylbutanoate. (R)-2,3-Dihydroxy-3-methylbutanoate + NADP+ <=> (S)-2-Acetolactate + NADPH + H+ (R04439, EC 1.1.1.86). Catalysed by ketol-acid reductoisomerase: M495_23805.
(4) (R)-2,3-Dihydroxy-3-methylbutanoate => 3-Methyl-2-oxobutanoic acid. (R)-2,3-Dihydroxy-3-methylbutanoate <=> 3-Methyl-2-oxobutanoic acid + H2O (R04441, EC 4.2.1.9). Catalysed by dihydroxy-acid dehydratase: M495_02895, M495_23825.
(5) 3-Methyl-2-oxobutanoic acid <=> L-Valine. L-Valine + 2-Oxoglutarate <=> 3-Methyl-2-oxobutanoic acid + L-Glutamate (R01214, EC 2.6.1.42). Catalysed by branched-chain amino acid aminotransferase: M495_23830.
(6) New starting compound: 2-Oxobutanoate => (S)-2-Aceto-2-hydroxybutanoate. Pyruvate + 2-Oxobutanoate <=> (S)-2-Aceto-2-hydroxybutanoate + CO2 (R08648, EC 2.2.1.6). Catalysed by acetolactate synthase I/II/III large subunit: M495_03030, M495_03100, M495_16915, M495_17685, M495_20660, M495_23840; acetolactate synthase I/III small subunit: M495_03025, ilvH; acetolactate synthase II small subunit: ilvM.
(7) (S)-2-Aceto-2-hydroxybutanoate <=> (R)-3-Hydroxy-3-methyl-2-oxopentanoate (R05069, EC 1.1.1.86). Catalysed by ketol-acid reductoisomerase: M495_23805.
(8) (R)-3-Hydroxy-3-methyl-2-oxopentanoate => (R)-2,3-Dihydroxy-3-methylpentanoate. (R)-2,3-Dihydroxy-3-methylpentanoate + NADP+ <=> (R)-3-Hydroxy-3-methyl-2-oxopentanoate + NADPH + H+ (R05068, EC 1.1.1.86). Catalysed by ketol-acid reductoisomerase: M495_23805.
(9) (R)-2,3-Dihydroxy-3-methylpentanoate => (S)-3-Methyl-2-oxopentanoic acid. (R)-2,3-Dihydroxy-3-methylpentanoate <=> (S)-3-Methyl-2-oxopentanoic acid + H2O (R05070, EC 4.2.1.9). Catalysed by dihydroxy-acid dehydratase: M495_02895, M495_23825.
(10) (S)-3-Methyl-2-oxopentanoic acid <=> L-Isoleucine. L-Isoleucine + 2-Oxoglutarate <=> (S)-3-Methyl-2-oxopentanoic acid + L-Glutamate (R02199, EC 2.6.1.42). Catalysed by branched-chain amino acid aminotransferase: M495_23830.

Reaction sequence 2:
(1) L-Aspartate => 4-Phospho-L-aspartate. ATP + L-Aspartate <=> ADP + 4-Phospho-L-aspartate (R00480, EC 2.7.2.4). Catalysed by aspartate kinase: M495_22555; bifunctional aspartokinase / homoserine dehydrogenase 1: thrA (M495_02775); bifunctional aspartokinase / homoserine dehydrogenase 2: metL (M495_24010).
(2) 4-Phospho-L-aspartate => L-Aspartate 4-semialdehyde. L-Aspartate 4-semialdehyde + Orthophosphate + NADP+ <=> 4-Phospho-L-aspartate + NADPH + H+ (R02291, EC 1.2.1.11). Catalysed by aspartate-semialdehyde dehydrogenase: M495_23420.
(3) L-Aspartate 4-semialdehyde => (2S,4S)-4-Hydroxy-2,3,4,5-tetrahydrodipicolinate. L-Aspartate 4-semialdehyde + Pyruvate <=> (2S,4S)-4-Hydroxy-2,3,4,5-tetrahydrodipicolinate + H2O (R10147, EC 4.3.3.7). Catalysed by 4-hydroxy-tetrahydrodipicolinate synthase: M495_11050, M495_18090.
(4) (2S,4S)-4-Hydroxy-2,3,4,5-tetrahydrodipicolinate => 2,3,4,5-Tetrahydrodipicolinate. 2,3,4,5-Tetrahydrodipicolinate + NAD+ + H2O <=> (2S,4S)-4-Hydroxy-2,3,4,5-tetrahydrodipicolinate + NADH + H+ (R04198, EC 1.17.1.8). Catalysed by 4-hydroxy-tetrahydrodipicolinate reductase: M495_02920. Alternatively: 2,3,4,5-Tetrahydrodipicolinate + NADP+ + H2O <=> (2S,4S)-4-Hydroxy-2,3,4,5-tetrahydrodipicolinate + NADPH + H+ (R04199, EC 1.17.1.8). Catalysed by 4-hydroxy-tetrahydrodipicolinate reductase: M495_02920.
(5) 2,3,4,5-Tetrahydrodipicolinate => N-Succinyl-2-L-amino-6-oxoheptanedioate. Succinyl-CoA + 2,3,4,5-Tetrahydrodipicolinate + H2O <=> CoA + N-Succinyl-2-L-amino-6-oxoheptanedioate (R04365, EC 2.3.1.117). Catalysed by 2,3,4,5-tetrahydropyridine-2,6-dicarboxylate N-succinyltransferase: dapD (M495_19765).
(6) N-Succinyl-2-L-amino-6-oxoheptanedioate => N-Succinyl-LL-2,6-diaminoheptanedioate. N-Succinyl-LL-2,6-diaminoheptanedioate + 2-Oxoglutarate <=> N-Succinyl-2-L-amino-6-oxoheptanedioate + L-Glutamate (R04475, EC 2.6.1.17). Catalysed by acetylornithine/N-succinyldiaminopimelate aminotransferase: argD (M495_23105).
(7) N-Succinyl-LL-2,6-diaminoheptanedioate => LL-2,6-Diaminoheptanedioate. N-Succinyl-LL-2,6-diaminoheptanedioate + H2O <=> Succinate + LL-2,6-Diaminoheptanedioate (R02734, EC 3.5.1.18). Catalysed by succinyl-diaminopimelate desuccinylase: M495_18050.
(8) LL-2,6-Diaminoheptanedioate <=> meso-2,6-Diaminoheptanedioate (R02735, EC 5.1.1.7). Catalysed by diaminopimelate epimerase: dapF (M495_00745).
(9) meso-2,6-Diaminoheptanedioate => L-Lysine. meso-2,6-Diaminoheptanedioate <=> L-Lysine + CO2 (R00451, EC 4.1.1.20). Catalysed by diaminopimelate decarboxylase: M495_20025.

Reaction sequence 3 (genes listed for only part of it):
(1) L-Aspartate => 4-Phospho-L-aspartate. Reaction R00480 (M495_22555, thrA, metL), as in step 1 of reaction sequence 2.
(2) 4-Phospho-L-aspartate => L-Aspartate 4-semialdehyde. Reaction R02291 (M495_23420), as in step 2 of reaction sequence 2.
(3) L-Aspartate 4-semialdehyde => L-Homoserine. L-Homoserine + NAD+ <=> L-Aspartate 4-semialdehyde + NADH + H+ (R01773, EC 1.1.1.3). Catalysed by bifunctional aspartokinase / homoserine dehydrogenase 1: thrA; bifunctional aspartokinase / homoserine dehydrogenase 2: metL. Alternatively: L-Homoserine + NADP+ <=> L-Aspartate 4-semialdehyde + NADPH + H+ (R01775, EC 1.1.1.3). Catalysed by bifunctional aspartokinase / homoserine dehydrogenase 1: thrA; bifunctional aspartokinase / homoserine dehydrogenase 2: metL.
(4) L-Homoserine => O-Succinyl-L-homoserine. Succinyl-CoA + L-Homoserine <=> CoA + O-Succinyl-L-homoserine (R01777, EC 2.3.1.46). Catalysed by homoserine O-succinyltransferase/O-acetyltransferase: M495_22705.
(5) O-Succinyl-L-homoserine => L-Cystathionine. O-Succinyl-L-homoserine + L-Cysteine <=> L-Cystathionine + Succinate (R03260, EC 2.5.1.48). Catalysed by cystathionine gamma-synthase: M495_24015.
(6) From the product of step 3: L-Homoserine => O-Phospho-L-homoserine. ATP + L-Homoserine <=> ADP + O-Phospho-L-homoserine (R01771, EC 2.7.1.39). Catalysed by homoserine kinase: M495_02780.
(7) O-Phospho-L-homoserine => L-Cystathionine. Reaction R13363.
(8) L-Cystathionine => L-Homocysteine. L-Cystathionine + H2O <=> L-Homocysteine + Ammonia + Pyruvate (R01286, EC 4.4.1.13). Catalysed by cysteine-S-conjugate beta-lyase: M495_21255; cysteine-S-conjugate beta-lyase: M495_11255, M495_14010, M495_18630.
(9) L-Homocysteine => L-Methionine. 5-Methyltetrahydrofolate + L-Homocysteine <=> Tetrahydrofolate + L-Methionine (R00946, EC 2.1.1.13). Catalysed by 5-methyltetrahydrofolate--homocysteine methyltransferase: metH (M495_22610). Alternatively: 5-Methyltetrahydropteroyltri-L-glutamate + L-Homocysteine <=> Tetrahydropteroyltri-L-glutamate + L-Methionine (R04405, EC 2.1.1.14). Catalysed by 5-methyltetrahydropteroyltriglutamate--homocysteine methyltransferase: M495_01070, M495_16105.

Reaction sequence 4:
(1) 5-Phospho-alpha-D-ribose 1-diphosphate => 1-(5-Phospho-D-ribosyl)-ATP. 1-(5-Phospho-D-ribosyl)-ATP + Diphosphate <=> ATP + 5-Phospho-alpha-D-ribose 1-diphosphate (R01071, EC 2.4.2.17). Catalysed by ATP phosphoribosyltransferase: hisG (M495_07625).
(2) 1-(5-Phospho-D-ribosyl)-ATP => Phosphoribosyl-AMP. 1-(5-Phospho-D-ribosyl)-ATP + H2O <=> Phosphoribosyl-AMP + Diphosphate (R04035, EC 3.6.1.31). Catalysed by phosphoribosyl-AMP cyclohydrolase / phosphoribosyl-ATP pyrophosphohydrolase: M495_07590.
(3) Phosphoribosyl-AMP => 5-(5-Phospho-D-ribosylaminoformimino)-1-(5-phosphoribosyl)-imidazole-4-carboxamide. Phosphoribosyl-AMP + H2O <=> 5-(5-Phospho-D-ribosylaminoformimino)-1-(5-phosphoribosyl)-imidazole-4-carboxamide (R04037, EC 3.5.4.19). Catalysed by phosphoribosyl-AMP cyclohydrolase / phosphoribosyl-ATP pyrophosphohydrolase: M495_07590.
(4) 5-(5-Phospho-D-ribosylaminoformimino)-1-(5-phosphoribosyl)-imidazole-4-carboxamide <=> N-(5'-Phospho-D-1'-ribulosylformimino)-5-amino-1-(5''-phospho-D-ribosyl)-4-imidazolecarboxamide (R04640, EC 5.3.1.16). Catalysed by phosphoribosylformimino-5-aminoimidazole carboxamide ribotide isomerase: M495_07600.
(5) N-(5'-Phospho-D-1'-ribulosylformimino)-5-amino-1-(5''-phospho-D-ribosyl)-4-imidazolecarboxamide => D-erythro-1-(Imidazol-4-yl)glycerol 3-phosphate. N-(5'-Phospho-D-1'-ribulosylformimino)-5-amino-1-(5''-phospho-D-ribosyl)-4-imidazolecarboxamide + L-Glutamine <=> D-erythro-1-(Imidazol-4-yl)glycerol 3-phosphate + 1-(5'-Phosphoribosyl)-5-amino-4-imidazolecarboxamide + L-Glutamate (R04558, EC 4.3.2.10). Catalysed by imidazole glycerol-phosphate synthase subunit HisF: M495_07595; imidazole glycerol-phosphate synthase subunit HisH: hisH (M495_07605).
(6) D-erythro-1-(Imidazol-4-yl)glycerol 3-phosphate => 3-(Imidazol-4-yl)-2-oxopropyl phosphate. D-erythro-1-(Imidazol-4-yl)glycerol 3-phosphate <=> 3-(Imidazol-4-yl)-2-oxopropyl phosphate + H2O (R03457, EC 4.2.1.19). Catalysed by imidazoleglycerol-phosphate dehydratase / histidinol-phosphatase: M495_07610.
(7) 3-(Imidazol-4-yl)-2-oxopropyl phosphate => L-Histidinol phosphate. L-Histidinol phosphate + 2-Oxoglutarate <=> 3-(Imidazol-4-yl)-2-oxopropyl phosphate + L-Glutamate (R03243, EC 2.6.1.9). Catalysed by histidinol-phosphate aminotransferase: M495_07615.
(8) L-Histidinol phosphate => L-Histidinol. L-Histidinol phosphate + H2O <=> L-Histidinol + Orthophosphate (R03013, EC 3.1.3.15). Catalysed by imidazoleglycerol-phosphate dehydratase / histidinol-phosphatase: M495_07610; histidinol-phosphatase: M495_07670.
(9) L-Histidinol => L-Histidinal. L-Histidinol + NAD+ <=> L-Histidinal + NADH + H+ (R03012, EC 1.1.1.23). Catalysed by histidinol dehydrogenase: hisD (M495_07620).
(10) L-Histidinal => L-Histidine. L-Histidinal + H2O + NAD+ <=> L-Histidine + NADH + H+ (R01163, EC 1.1.1.23). Catalysed by histidinol dehydrogenase: hisD.

Reaction sequence 5:
(1) Phosphoenolpyruvate + D-Erythrose 4-phosphate => 2-Dehydro-3-deoxy-D-arabino-heptonate 7-phosphate. Phosphoenolpyruvate + D-Erythrose 4-phosphate + H2O <=> 2-Dehydro-3-deoxy-D-arabino-heptonate 7-phosphate + Orthophosphate (R01826, EC 2.5.1.54). Catalysed by 3-deoxy-7-phosphoheptulonate synthase: M495_03650, M495_05825, M495_10770.
(2) 2-Dehydro-3-deoxy-D-arabino-heptonate 7-phosphate => 3-Dehydroquinate. 2-Dehydro-3-deoxy-D-arabino-heptonate 7-phosphate <=> 3-Dehydroquinate + Orthophosphate (R03083, EC 4.2.3.4). Catalysed by 3-dehydroquinate synthase: aroB (M495_23210).
(3) 3-Dehydroquinate => 3-Dehydroshikimate. 3-Dehydroquinate <=> 3-Dehydroshikimate + H2O (R03084, EC 4.2.1.10). Catalysed by 3-dehydroquinate dehydratase II: M495_22240.
(4) 3-Dehydroshikimate => Shikimate. Shikimate + NADP+ <=> 3-Dehydroshikimate + NADPH + H+ (R02413, EC 1.1.1.25). Catalysed by shikimate dehydrogenase: M495_21230, M495_22755.
(5) Shikimate => Shikimate 3-phosphate. ATP + Shikimate <=> ADP + Shikimate 3-phosphate (R02412, EC 2.7.1.71). Catalysed by shikimate kinase: aroL (M495_04340), aroK (M495_23215).
(6) Shikimate 3-phosphate => 5-O-(1-Carboxyvinyl)-3-phosphoshikimate. Phosphoenolpyruvate + Shikimate 3-phosphate <=> Orthophosphate + 5-O-(1-Carboxyvinyl)-3-phosphoshikimate (R03460, EC 2.5.1.19). Catalysed by 3-phosphoshikimate 1-carboxyvinyltransferase: M495_08045.
(7) 5-O-(1-Carboxyvinyl)-3-phosphoshikimate => Chorismate. 5-O-(1-Carboxyvinyl)-3-phosphoshikimate <=> Chorismate + Orthophosphate (R01714, EC 4.2.3.5). Catalysed by chorismate synthase: M495_17310.

Reaction sequence 6:
(1) Chorismate => Anthranilate. Chorismate + Ammonia <=> Anthranilate + Pyruvate + H2O (R00985, EC 4.1.3.27). Catalysed by anthranilate synthase component I: M495_13355; anthranilate synthase component II: M495_13360. Alternatively: Chorismate + L-Glutamine <=> Anthranilate + Pyruvate + L-Glutamate (R00986, EC 4.1.3.27). Catalysed by anthranilate synthase component I: M495_13355; anthranilate synthase component II: M495_13360.
(2) Anthranilate => N-(5-Phospho-D-ribosyl)anthranilate. N-(5-Phospho-D-ribosyl)anthranilate + Diphosphate <=> Anthranilate + 5-Phospho-alpha-D-ribose 1-diphosphate (R01073, EC 2.4.2.18). Catalysed by anthranilate phosphoribosyltransferase: M495_13365.
(3) N-(5-Phospho-D-ribosyl)anthranilate <=> 1-(2-Carboxyphenylamino)-1-deoxy-D-ribulose 5-phosphate (R03509, EC 5.3.1.24). Catalysed by indole-3-glycerol phosphate synthase / phosphoribosylanthranilate isomerase: M495_13370.
(4) 1-(2-Carboxyphenylamino)-1-deoxy-D-ribulose 5-phosphate => Indoleglycerol phosphate. 1-(2-Carboxyphenylamino)-1-deoxy-D-ribulose 5-phosphate <=> Indoleglycerol phosphate + CO2 + H2O (R03508, EC 4.1.1.48). Catalysed by indole-3-glycerol phosphate synthase / phosphoribosylanthranilate isomerase: M495_13370.
(5) Indoleglycerol phosphate => L-Tryptophan. L-Serine + Indoleglycerol phosphate <=> L-Tryptophan + D-Glyceraldehyde 3-phosphate + H2O (R02722, EC 4.2.1.20). Catalysed by tryptophan synthase alpha chain: M495_13380; tryptophan synthase beta chain: M495_13375.

Reaction sequence 7:
(1) Glycerone phosphate <=> D-Glyceraldehyde 3-phosphate. D-Glyceraldehyde 3-phosphate <=> Glycerone phosphate (R01015, EC 5.3.1.1). Catalysed by triosephosphate isomerase (TIM): M495_24115.
(2) D-Glyceraldehyde 3-phosphate <=> 3-Phospho-D-glyceroyl phosphate. D-Glyceraldehyde 3-phosphate + Orthophosphate + NAD+ <=> 3-Phospho-D-glyceroyl phosphate + NADH + H+ (R01061, EC 1.2.1.12). Catalysed by glyceraldehyde 3-phosphate dehydrogenase (phosphorylating): M495_13680, M495_16010.
(3) 3-Phospho-D-glyceroyl phosphate <=> 3-Phospho-D-glycerate. ATP + 3-Phospho-D-glycerate <=> ADP + 3-Phospho-D-glyceroyl phosphate (R01512, EC 2.7.2.3). Catalysed by phosphoglycerate kinase: M495_20595.
(4) 3-Phospho-D-glycerate <=> 2-Phospho-D-glycerate. 2-Phospho-D-glycerate <=> 3-Phospho-D-glycerate (R01518, EC 5.4.2.11, 5.4.2.12). Catalysed by 2,3-bisphosphoglycerate-dependent phosphoglycerate mutase: gpmA (M495_05835); 2,3-bisphosphoglycerate-independent phosphoglycerate mutase: M495_24185; 2,3-bisphosphoglycerate-dependent phosphoglycerate mutase: M495_02750.
(5) 2-Phospho-D-glycerate <=> Phosphoenolpyruvate. 2-Phospho-D-glycerate <=> Phosphoenolpyruvate + H2O (R00658, EC 4.2.1.11). Catalysed by enolase 1/2/3: eno (M495_03340).
(6) Phosphoenolpyruvate => Pyruvate. ATP + Pyruvate <=> ADP + Phosphoenolpyruvate (R00200, EC 2.7.1.40). Catalysed by pyruvate kinase: M495_10850, M495_13905.

Reaction sequence 8:
(1) L-Glutamate => N-Acetyl-L-glutamate. Acetyl-CoA + L-Glutamate <=> CoA + N-Acetyl-L-glutamate (R00259, EC 2.3.1.1). Catalysed by amino-acid N-acetyltransferase: M495_19900.
(2) N-Acetyl-L-glutamate => N-Acetyl-L-glutamate 5-phosphate. ATP + N-Acetyl-L-glutamate <=> ADP + N-Acetyl-L-glutamate 5-phosphate (R02649, EC 2.7.2.8). Catalysed by acetylglutamate kinase: M495_23985.
(3) N-Acetyl-L-glutamate 5-phosphate => N-Acetyl-L-glutamate 5-semialdehyde. N-Acetyl-L-glutamate 5-semialdehyde + Orthophosphate + NADP+ <=> N-Acetyl-L-glutamate 5-phosphate + NADPH + H+ (R03443, EC 1.2.1.38). Catalysed by N-acetyl-gamma-glutamyl-phosphate reductase: M495_23990.
(4) N-Acetyl-L-glutamate 5-semialdehyde => N-Acetylornithine. N-Acetylornithine + 2-Oxoglutarate <=> N-Acetyl-L-glutamate 5-semialdehyde + L-Glutamate (R02283, EC 2.6.1.11). Catalysed by acetylornithine/N-succinyldiaminopimelate aminotransferase: argD.
(5) N-Acetylornithine => L-Ornithine. N-Acetylornithine + H2O <=> Acetate + L-Ornithine (R00669, EC 3.5.1.16). Catalysed by acetylornithine deacetylase: M495_23995.

Reaction sequence 9:
(1) D-Fructose 6-phosphate + D-Glyceraldehyde 3-phosphate <=> D-Erythrose 4-phosphate + D-Xylulose 5-phosphate (R01067, EC 2.2.1.1). Catalysed by transketolase: M495_17945, M495_20650.
(2) D-Erythrose 4-phosphate + D-Fructose 6-phosphate <=> Sedoheptulose 7-phosphate + D-Glyceraldehyde 3-phosphate. Sedoheptulose 7-phosphate + D-Glyceraldehyde 3-phosphate <=> D-Erythrose 4-phosphate + D-Fructose 6-phosphate (R08575, EC 2.2.1.2). Catalysed by transaldolase: M495_02800, M495_17940.
(3) Sedoheptulose 7-phosphate + D-Glyceraldehyde 3-phosphate <=> D-Ribose 5-phosphate + D-Xylulose 5-phosphate (R01641, EC 2.2.1.1). Catalysed by transketolase: M495_17945, M495_20650.
(4) D-Xylulose 5-phosphate <=> D-Ribulose 5-phosphate. D-Ribulose 5-phosphate <=> D-Xylulose 5-phosphate (R01529, EC 5.1.3.1). Catalysed by ribulose-phosphate 3-epimerase: M495_23195.
(5) D-Ribulose 5-phosphate <=> D-Ribose 5-phosphate. D-Ribose 5-phosphate <=> D-Ribulose 5-phosphate (R01056, EC 5.3.1.6). Catalysed by ribose 5-phosphate isomerase A: M495_20490.

Reaction sequence 10:
(1) 3-Phospho-D-glycerate <=> 3-Phosphonooxypyruvate. 3-Phospho-D-glycerate + NAD+ <=> 3-Phosphonooxypyruvate + NADH + H+ (R01513, EC 1.1.1.95). Catalysed by D-3-phosphoglycerate dehydrogenase / 2-oxoglutarate reductase: M495_12425, M495_20485.
(2) 3-Phosphonooxypyruvate <=> O-Phospho-L-serine. O-Phospho-L-serine + 2-Oxoglutarate <=> 3-Phosphonooxypyruvate + L-Glutamate (R04173, EC 2.6.1.52). Catalysed by phosphoserine aminotransferase: M495_08040.
(3) O-Phospho-L-serine => L-Serine. O-Phospho-L-serine + H2O <=> L-Serine + Orthophosphate (R00582, EC 3.1.3.3). Catalysed by phosphoserine phosphatase: serB (M495_02690).

Reaction sequence 11:
(1) Chorismate <=> Prephenate (R01715, EC 5.4.99.5). Catalysed by chorismate mutase: M495_10060; chorismate mutase / prephenate dehydratase: pheA (M495_03660); chorismate mutase / prephenate dehydrogenase: tyrA (M495_03655).
(2) Prephenate => Phenylpyruvate. Prephenate <=> Phenylpyruvate + H2O + CO2 (R01373, EC 4.2.1.51, 4.2.1.91). Catalysed by cyclohexadienyl dehydratase: M495_22390; chorismate mutase / prephenate dehydratase: pheA.
(3) Phenylpyruvate => L-Phenylalanine. L-Phenylalanine + 2-Oxoglutarate <=> Phenylpyruvate + L-Glutamate (R00694, EC 2.6.1.1, 2.6.1.57, 2.6.1.9). Catalysed by aspartate aminotransferase: M495_08165; histidinol-phosphate aminotransferase: M495_07615; aromatic-amino-acid transaminase: M495_15750, M495_22380.

Reaction sequence 12:
(1) Chorismate => Prephenate. Reaction R01715 (M495_10060, pheA, tyrA), as in step 1 of reaction sequence 11.
(2) Prephenate => 3-(4-Hydroxyphenyl)pyruvate. Prephenate + NAD+ <=> 3-(4-Hydroxyphenyl)pyruvate + CO2 + NADH + H+ (R01728, EC 1.3.1.12). Catalysed by chorismate mutase / prephenate dehydrogenase: tyrA.
(3) 3-(4-Hydroxyphenyl)pyruvate => L-Tyrosine. L-Tyrosine + 2-Oxoglutarate <=> 3-(4-Hydroxyphenyl)pyruvate + L-Glutamate (R00734, EC 2.6.1.1, 2.6.1.57, 2.6.1.9). Catalysed by aspartate aminotransferase: M495_08165; histidinol-phosphate aminotransferase: M495_07615; aromatic-amino-acid transaminase: M495_15750, M495_22380.

Reaction sequence 13:
(1) Oxaloacetate + Acetyl-CoA => Citrate. Citrate + CoA <=> Acetyl-CoA + H2O + Oxaloacetate (R00351, EC 2.3.3.1). Catalysed by citrate synthase: gltA (M495_05680).
(2) Citrate => Isocitrate. Citrate <=> cis-Aconitate + H2O (R01325, EC 4.2.1.3). Catalysed by aconitate hydratase: M495_13250; aconitate hydratase 2 / 2-methylisocitrate dehydratase: M495_20890. Then: Isocitrate <=> cis-Aconitate + H2O (R01900, EC 4.2.1.3). Catalysed by aconitate hydratase: M495_13250; aconitate hydratase 2 / 2-methylisocitrate dehydratase: M495_20890. Alternatively: Citrate <=> Isocitrate (R01324, EC 4.2.1.3). Catalysed by aconitate hydratase: M495_13250; aconitate hydratase 2 / 2-methylisocitrate dehydratase: M495_20890.
(3) Isocitrate => 2-Oxoglutarate. Isocitrate + NADP+ <=> Oxalosuccinate + NADPH + H+ (R01899, EC 1.1.1.42). Catalysed by isocitrate dehydrogenase: M495_09920. Then: Oxalosuccinate <=> 2-Oxoglutarate + CO2 (R00268, EC 1.1.1.42). Catalysed by isocitrate dehydrogenase: M495_09920. Alternatively: Isocitrate + NADP+ <=> 2-Oxoglutarate + CO2 + NADPH + H+ (R00267, EC 1.1.1.42). Catalysed by isocitrate dehydrogenase: M495_09920.

Reaction sequence 14:
(1) L-Glutamate => L-Glutamyl 5-phosphate. ATP + L-Glutamate <=> ADP + L-Glutamyl 5-phosphate (R00239, EC 2.7.2.11). Catalysed by glutamate 5-kinase: M495_04115.
(2) L-Glutamyl 5-phosphate => L-Glutamate 5-semialdehyde. L-Glutamate 5-semialdehyde + Orthophosphate + NADP+ <=> L-Glutamyl 5-phosphate + NADPH + H+ (R03313, EC 1.2.1.41). Catalysed by glutamate-5-semialdehyde dehydrogenase: M495_04120.
(3) L-Glutamate 5-semialdehyde => (S)-1-Pyrroline-5-carboxylate. L-Glutamate 5-semialdehyde <=> (S)-1-Pyrroline-5-carboxylate + H2O (R03314). Non-enzymatic.
(4) (S)-1-Pyrroline-5-carboxylate => L-Proline. L-Proline + NADP+ <=> (S)-1-Pyrroline-5-carboxylate + NADPH + H+ (R01251, EC 1.5.1.2). Catalysed by pyrroline-5-carboxylate reductase: M495_21000.

Reaction sequence 15:
(1) Carbamoyl phosphate + L-Ornithine => L-Citrulline. Carbamoyl phosphate + L-Ornithine <=> Orthophosphate + L-Citrulline (R01398, EC 2.1.3.3). Catalysed by ornithine carbamoyltransferase: M495_02100.
(2) L-Citrulline + L-Aspartate => N-(L-Arginino)succinate. ATP + L-Citrulline + L-Aspartate <=> AMP + Diphosphate + N-(L-Arginino)succinate (R01954, EC 6.3.4.5). Catalysed by argininosuccinate synthase: M495_23980.
(3) N-(L-Arginino)succinate => L-Arginine + Fumarate. N-(L-Arginino)succinate <=> Fumarate + L-Arginine (R01086, EC 4.3.2.1). Catalysed by argininosuccinate lyase: M495_23975.

Reaction sequence 16:
(1) L-Serine + L-Homocysteine => L-Cystathionine. L-Serine + L-Homocysteine <=> L-Cystathionine + H2O (R01290, EC 4.2.1.22). Catalysed by cystathionine beta-synthase: M495_07685.
(2) L-Cystathionine => L-Cysteine. L-Cystathionine + H2O <=> L-Cysteine + Ammonia + 2-Oxobutanoate (R01001, EC 4.4.1.1). Catalysed by cystathionine gamma-lyase: M495_07680.

Reaction sequence 17 (genes listed for only part of it):
(1) L-Methionine => S-Adenosyl-L-methionine. Orthophosphate + Diphosphate + S-Adenosyl-L-methionine <=> ATP + L-Methionine + H2O (R00177, EC 2.5.1.6). Catalysed by S-adenosylmethionine synthetase: M495_20755.
(2) S-Adenosyl-L-methionine => S-Adenosyl-L-homocysteine. Reaction R10404.
(3) S-Adenosyl-L-homocysteine => S-Ribosyl-L-homocysteine. S-Adenosyl-L-homocysteine + H2O <=> S-Ribosyl-L-homocysteine + Adenine (R00194, EC 3.2.2.9). Catalysed by adenosylhomocysteine nucleosidase: M495_03300, M495_07735.
(4) S-Ribosyl-L-homocysteine => L-Homocysteine. S-Ribosyl-L-homocysteine <=> (S)-4,5-Dihydroxypentane-2,3-dione + L-Homocysteine (R01291, EC 4.4.1.21). Catalysed by S-ribosylhomocysteine lyase: M495_03600.
(5) L-Homocysteine => L-Cystathionine. Reaction R10305.
(6) L-Cystathionine => L-Cysteine. Reaction R01001 (M495_07680), as in step 2 of reaction sequence 16.

Reaction sequence 18 (genes listed for only part of it):
(1) Pyruvate => (R)-2-Methylmalate. Reaction R07399.
(2) (R)-2-Methylmalate => 2-Methylmaleate. (R)-2-Methylmalate <=> 2-Methylmaleate + H2O (R03896, EC 4.2.1.35). Catalysed by 3-isopropylmalate/(R)-2-methylmalate dehydratase large subunit: M495_03075; 3-isopropylmalate/(R)-2-methylmalate dehydratase small subunit: leuD (M495_03070).
(3) 2-Methylmaleate => D-erythro-3-Methylmalate. 2-Methylmaleate + H2O <=> D-erythro-3-Methylmalate (R03898, EC 4.2.1.35). Catalysed by 3-isopropylmalate/(R)-2-methylmalate dehydratase large subunit: M495_03075; 3-isopropylmalate/(R)-2-methylmalate dehydratase small subunit: leuD.
(4) D-erythro-3-Methylmalate => 2-Oxobutanoate. 2-Oxobutanoate + CO2 + NADH + H+ <=> D-erythro-3-Methylmalate + NAD+ (R00994, EC 1.1.1.85). Catalysed by 3-isopropylmalate dehydrogenase: M495_03080.

Reaction sequence 19 (genes listed for only part of it):
(1) D-Ribulose 5-phosphate + Formaldehyde <=> D-arabino-Hex-3-ulose 6-phosphate. Reaction R05338.
(2) D-arabino-Hex-3-ulose 6-phosphate <=> D-Fructose 6-phosphate. Reaction R05339.
(3) D-Fructose 6-phosphate <=> D-Fructose 1,6-bisphosphate. ATP + D-Fructose 6-phosphate <=> ADP + D-Fructose 1,6-bisphosphate (R00756, EC 2.7.1.11). Catalysed by 6-phosphofructokinase 1: M495_11235, M495_24125.
(4) D-Fructose 1,6-bisphosphate <=> D-Glyceraldehyde 3-phosphate. D-Fructose 1,6-bisphosphate <=> Glycerone phosphate + D-Glyceraldehyde 3-phosphate (R01068, EC 4.1.2.13). Catalysed by fructose-bisphosphate aldolase, class II: M495_04425, M495_11220, M495_20590; fructose-bisphosphate aldolase, class I: M495_18365.

Further reactions:
- N-Acetyl-L-citrulline => L-Citrulline. N-Acetyl-L-citrulline + H2O <=> Acetate + L-Citrulline (R09107, EC 3.5.1.16). Catalysed by acetylornithine deacetylase: M495_23995.
- L-Threonine => 2-Oxobutanoate. L-Threonine <=> 2-Oxobutanoate + Ammonia (R00996, EC 4.3.1.19). Catalysed by threonine dehydratase: M495_00035, M495_07745, M495_23820.
- L-Arginine => L-Ornithine + Urea. L-Arginine + H2O <=> L-Ornithine + Urea (R00551, EC 3.5.3.1). Catalysed by arginase: M495_23595.
- O-Phospho-L-homoserine => L-Threonine. O-Phospho-L-homoserine + H2O <=> L-Threonine + Orthophosphate (R01466, EC 4.2.3.1). Catalysed by threonine synthase: M495_02785.
- Prephenate => L-Arogenate. Oxaloacetate + L-Arogenate <=> L-Aspartate + Prephenate (R01731, EC 2.6.1.57). Catalysed by aromatic-amino-acid transaminase: M495_15750, M495_22380.
- L-Arogenate => L-Phenylalanine. L-Arogenate <=> L-Phenylalanine + H2O + CO2 (R00691, EC 4.2.1.51, 4.2.1.91). Catalysed by cyclohexadienyl dehydratase: M495_22390; chorismate mutase / prephenate dehydratase: pheA.
- O-Acetyl-L-serine + Hydrogen sulfide => L-Cysteine. O-Acetyl-L-serine + Hydrogen sulfide <=> L-Cysteine + Acetate (R00897, EC 2.5.1.47). Catalysed by cysteine synthase: M495_04750, M495_17750.
- D-Ribose 5-phosphate => 5-Phospho-alpha-D-ribose 1-diphosphate. ATP + D-Ribose 5-phosphate <=> AMP + 5-Phospho-alpha-D-ribose 1-diphosphate (R01049, EC 2.7.6.1). Catalysed by ribose-phosphate pyrophosphokinase: M495_09725.
- L-Aspartate 4-semialdehyde => L-2,4-Diaminobutanoate. L-Glutamate + L-Aspartate 4-semialdehyde <=> 2-Oxoglutarate + L-2,4-Diaminobutanoate (R06977, EC 2.6.1.76). Catalysed by diaminobutyrate-2-oxoglutarate transaminase: M495_11990.
- 3-Methyl-2-oxobutanoic acid => alpha-Isopropylmalate. alpha-Isopropylmalate + CoA <=> Acetyl-CoA + 3-Methyl-2-oxobutanoic acid + H2O (R01213, EC 2.3.3.13). Catalysed by 2-isopropylmalate synthase: M495_03085, M495_09010.
- alpha-Isopropylmalate => (2R,3S)-3-Isopropylmalate. (2R,3S)-3-Isopropylmalate <=> alpha-Isopropylmalate (R10170, EC 4.2.1.33). Catalysed by 3-isopropylmalate/(R)-2-methylmalate dehydratase large subunit: M495_03075; 3-isopropylmalate/(R)-2-methylmalate dehydratase small subunit: leuD.
- (2R,3S)-3-Isopropylmalate => 4-Methyl-2-oxopentanoate. (2R,3S)-3-Isopropylmalate + NAD+ <=> 4-Methyl-2-oxopentanoate + CO2 + NADH + H+ (R10052, EC 1.1.1.85). Catalysed by 3-isopropylmalate dehydrogenase: M495_03080.
- L-Aspartate <=> Oxaloacetate. L-Aspartate + 2-Oxoglutarate <=> Oxaloacetate + L-Glutamate (R00355, EC 2.6.1.1). Catalysed by aspartate aminotransferase: M495_08165.
- L-Aspartate => L-Asparagine. ATP + L-Aspartate + Ammonia <=> AMP + Diphosphate + L-Asparagine (R00483, EC 6.3.1.1). Catalysed by aspartate--ammonia ligase: M495_24560.
- L-Aspartate => L-Asparagine. ATP + L-Aspartate + L-Glutamine + H2O <=> AMP + Diphosphate + L-Asparagine + L-Glutamate (R00578, EC 6.3.5.4). Catalysed by asparagine synthase (glutamine-hydrolysing): asnB (M495_05495).
- L-Glutamate => L-Glutamine. ATP + L-Glutamate + Ammonia <=> ADP + Orthophosphate + L-Glutamine (R00253, EC 6.3.1.2). Catalysed by glutamine synthetase: glnA (M495_24415).
- L-Glutamine => L-Glutamate. 2 L-Glutamate + NADP+ <=> L-Glutamine + 2-Oxoglutarate + NADPH + H+ (R00114, EC 1.4.1.13). Catalysed by glutamate synthase (NADPH) large chain: gltB (M495_21875); glutamate synthase (NADPH) small chain: M495_21880.
- L-Threonine <=> Glycine. L-Threonine <=> Glycine + Acetaldehyde (R00751, EC 4.1.2.48). Catalysed by threonine aldolase: M495_07870.
- Glycine <=> L-Serine. 5,10-Methylenetetrahydrofolate + Glycine + H2O <=> Tetrahydrofolate + L-Serine (R00945, EC 2.1.2.1). Catalysed by glycine hydroxymethyltransferase: M495_18715.
- L-Serine => Pyruvate. L-Serine <=> Pyruvate + Ammonia (R00220, EC 4.3.1.17, 4.3.1.19). Catalysed by L-serine dehydratase: M495_07700, M495_14120; threonine dehydratase: M495_00035, M495_07745, M495_23820.
- 2-Oxoglutarate <=> L-Glutamate. L-Alanine + 2-Oxoglutarate <=> Pyruvate + L-Glutamate (R00258, EC 2.6.1.2). Catalysed by alanine-synthesizing transaminase: M495_17010.
- (S)-1-Pyrroline-5-carboxylate => L-Proline. L-Proline + NAD+ <=> (S)-1-Pyrroline-5-carboxylate + NADH + H+ (R01248, EC 1.5.1.2). Catalysed by pyrroline-5-carboxylate reductase: M495_21000.
- O-Phospho-L-serine => L-Cysteine. O-Phospho-L-serine + Hydrogen sulfide <=> L-Cysteine + Orthophosphate (R07274, EC 2.5.1.47). Catalysed by cysteine synthase: M495_04750, M495_17750.
- O-Acetyl-L-serine => S-Sulfo-L-cysteine. O-Acetyl-L-serine + Thiosulfate <=> S-Sulfo-L-cysteine + Acetate (R03132, EC 2.5.1.144). Catalysed by S-sulfo-L-cysteine synthase (O-acetyl-L-serine-dependent): M495_17795.
- L-Histidinol => L-Histidine. L-Histidinol + 2 NAD+ + H2O <=> L-Histidine + 2 NADH + 2 H+ (R01158, EC 1.1.1.23). Catalysed by histidinol dehydrogenase: hisD.
- L-Leucine <=> 4-Methyl-2-oxopentanoate. L-Leucine + 2-Oxoglutarate <=> 4-Methyl-2-oxopentanoate + L-Glutamate (R01090, EC 2.6.1.42). Catalysed by branched-chain amino acid aminotransferase: M495_23830.

The pathway described above: Biosynthesis of amino acids - Serratia liquefaciens
KEGG pathway slq01230
Class: Pathway map

This map presents a modular architecture of the biosynthesis pathways of twenty amino acids, which may be viewed as consisting of the core part and its extensions. The core part is the KEGG module for conversion of three-carbon compounds from glyceraldehyde-3P to pyruvate, together with the pathways around serine and glycine. This KEGG module is the most conserved one in the KEGG MODULE database and is found in almost all the completely sequenced genomes. The extensions are the pathways containing the reaction modules RM001, RM033, RM032, and RM002 for biosynthesis of branched-chain amino acids (left) and basic amino acids (bottom), and the pathways for biosynthesis of histidine and aromatic amino acids (top right). It is interesting to note that the so-called essential amino acids that cannot be synthesized in human and other organisms generally appear in these extensions. Furthermore, the bottom extension of basic amino acids appears to be most divergent containing multiple pathways for lysine biosynthesis and multiple gene sets for arginine biosynthesis.

Modules complete in this genome:
- Valine/isoleucine biosynthesis, pyruvate => valine / 2-oxobutanoate => isoleucine (M00019)
- Serine biosynthesis, glycerate-3P => serine (M00020)
- Shikimate pathway, phosphoenolpyruvate + erythrose-4P => chorismate (M00022)
- Tryptophan biosynthesis, chorismate => tryptophan (M00023)
- Phenylalanine biosynthesis, chorismate => phenylpyruvate => phenylalanine (M00024)
- Tyrosine biosynthesis, chorismate => HPP => tyrosine (M00025)
- Histidine biosynthesis, PRPP => histidine (M00026)
- Ornithine biosynthesis, glutamate => ornithine (M00028)
- Cysteine biosynthesis, homocysteine + serine => cysteine (M00338)
- Citrate cycle, first carbon oxidation, oxaloacetate => 2-oxoglutarate (M00010)
- Glycolysis, core module involving three-carbon compounds (M00002)
- PRPP biosynthesis, ribose-5P => PRPP (M00005)
- Pentose phosphate pathway, non-oxidative phase, fructose-6P => ribose-5P (M00007)
- Proline biosynthesis, glutamate => proline (M00015)
- Lysine biosynthesis, succinyl-DAP pathway, aspartate => lysine (M00016)
- Methionine biosynthesis, aspartate => homoserine => methionine (M00017)
- Threonine biosynthesis, aspartate => homoserine => threonine (M00018)
- Isoleucine biosynthesis, threonine => 2-oxobutanoate => isoleucine (M00570)
- Leucine biosynthesis, 2-oxoisovalerate => 2-oxoisocaproate (M00432)
- Arginine biosynthesis, ornithine => arginine (M00844)
